One subsystem of 879307.3 (emmamglass/Gardnerella_Pangenome), a genome-scale metabolic model of Gardnerella vaginalis 315-A: 10 reactions and 12 genes.
The model file names no subsystems; reactions are grouped by the subsystem or pathway that their identifiers have in BiGG, VMH, KEGG or MetaCyc, so a group may be only a fragment of its pathway.
The model names genes by KEGG entries, such as gvg:HMPREF0421_20507. These are probably homologs, not this organism's own genes.

1. ATP:L-homoserine O-phosphotransferase, EC 2.7.1.39
   L-Homoserine + ATP → O-Phospho-L-homoserine + ADP + H+  (cytosol)
   Genes: gvg:HMPREF0421_20507 or gvg:HMPREF0421_20316

2. O-Phospho-L-homoserine phospho-lyase (adding water), EC 4.2.3.1, 4.2.99.2
   H2O + O-Phospho-L-homoserine → L-Threonine + Phosphate  (cytosol)
   Genes: gvh:HMPREF9231_0704

3. Creatine amidinohydrolase, EC 3.5.3.3
   Creatine + H2O → Urea + Sarcosine  (cytosol)
   Genes: bph:Bphy_6284

4. Homoserine Dehydrogenase, EC 1.1.1.3
   NAD + L-Homoserine ⇌ NADH + H+ + L-Aspartate4-semialdehyde  (cytosol)
   Genes: gvg:HMPREF0421_20315

5. Aspartate-Semialdehyde Dehydrogenase, EC 1.2.1.11
   4-Phospho-L-aspartate + NADPH + H+ ⇌ L-Aspartate4-semialdehyde + NADP + Phosphate  (cytosol)
   Genes: kci:CKCE_0405 or gvg:HMPREF0421_20040

6. Homoserine Dehydrogenase, EC 1.1.1.3
   NADP + L-Homoserine ⇌ NADPH + H+ + L-Aspartate4-semialdehyde  (cytosol)
   Genes: gvg:HMPREF0421_20315

7. Aspartate Kinase, EC 2.7.2.4
   ATP + L-Aspartate ⇌ ADP + 4-Phospho-L-aspartate  (cytosol)
   Genes: gvg:HMPREF0421_20042 or blo:BL0493

8. L-O-Phosphoserine phosphohydrolase, EC 3.1.3.3
   phosphoserine + H2O → Phosphate + L-Serine  (cytosol)
   Genes: gvg:HMPREF0421_20795

9. L-Serine Ammonia-Lyase, EC 4.2.1.13, 4.3.1.17, 4.3.1.19
   L-Serine → NH3 + Pyruvate  (cytosol)
   Genes: gvg:HMPREF0421_20456

10. R09800, EC 3.5.4.44
   Ectoine + H2O ⇌ (2S)-2-acetamido-4-aminobutanoate  (cytosol)
   Genes: rsq:Rsph17025_3177

Subsystem: Glycine, serine and threonine metabolism